2-Oxocarboxylic acid metabolism - Mesorhizobium sp. WSM4904
KEGG pathway mews01210
Organism: Mesorhizobium sp. WSM4904 (Prokaryotes > Bacteria > Alphaproteobacteria > Mesorhizobium)
Derived from the reference map by orthology, which does not show that the pathway is active here.
Only part of this genome's gene assignments is listed here.
Class: Pathway map

[Valine/isoleucine biosynthesis, pyruvate => valine / 2-oxobutanoate => isoleucine (module M00019, complete in this genome)]
(1) Pyruvate => (S)-2-Acetolactate. (S)-2-Acetolactate + CO2 <=> 2 Pyruvate (R00226, EC 2.2.1.6). Catalysed by acetolactate synthase I/II/III large subunit: QAZ47_15730; acetolactate synthase I/III small subunit: ilvN (QAZ47_16855).
(2) (S)-2-Acetolactate <=> 3-Hydroxy-3-methyl-2-oxobutanoic acid (R05071, EC 1.1.1.86). Catalysed by ketol-acid reductoisomerase: ilvC (QAZ47_16955).
(3) 3-Hydroxy-3-methyl-2-oxobutanoic acid => (R)-2,3-Dihydroxy-3-methylbutanoate. (R)-2,3-Dihydroxy-3-methylbutanoate + NADP+ <=> 3-Hydroxy-3-methyl-2-oxobutanoic acid + NADPH + H+ (R04440, EC 1.1.1.86). Catalysed by ketol-acid reductoisomerase: ilvC.
- Alternative to steps 2-3: (S)-2-Acetolactate => (R)-2,3-Dihydroxy-3-methylbutanoate. (R)-2,3-Dihydroxy-3-methylbutanoate + NADP+ <=> (S)-2-Acetolactate + NADPH + H+ (R04439, EC 1.1.1.86). Catalysed by ketol-acid reductoisomerase: ilvC.
(4) (R)-2,3-Dihydroxy-3-methylbutanoate => 3-Methyl-2-oxobutanoic acid. (R)-2,3-Dihydroxy-3-methylbutanoate <=> 3-Methyl-2-oxobutanoic acid + H2O (R04441, EC 4.2.1.9). Catalysed by dihydroxy-acid dehydratase: ilvD (QAZ47_00800), ilvD (QAZ47_18115).
(5) 3-Methyl-2-oxobutanoic acid <=> L-Valine. L-Valine + 2-Oxoglutarate <=> 3-Methyl-2-oxobutanoic acid + L-Glutamate (R01214, EC 2.6.1.42). Catalysed by branched-chain amino acid aminotransferase: QAZ47_13135.
(6) New starting compound: 2-Oxobutanoate => (S)-2-Aceto-2-hydroxybutanoate. Pyruvate + 2-Oxobutanoate <=> (S)-2-Aceto-2-hydroxybutanoate + CO2 (R08648, EC 2.2.1.6). Catalysed by acetolactate synthase I/II/III large subunit: QAZ47_15730; acetolactate synthase I/III small subunit: ilvN.
(7) (S)-2-Aceto-2-hydroxybutanoate <=> (R)-3-Hydroxy-3-methyl-2-oxopentanoate (R05069, EC 1.1.1.86). Catalysed by ketol-acid reductoisomerase: ilvC.
(8) (R)-3-Hydroxy-3-methyl-2-oxopentanoate => (R)-2,3-Dihydroxy-3-methylpentanoate. (R)-2,3-Dihydroxy-3-methylpentanoate + NADP+ <=> (R)-3-Hydroxy-3-methyl-2-oxopentanoate + NADPH + H+ (R05068, EC 1.1.1.86). Catalysed by ketol-acid reductoisomerase: ilvC.
(9) (R)-2,3-Dihydroxy-3-methylpentanoate => (S)-3-Methyl-2-oxopentanoic acid. (R)-2,3-Dihydroxy-3-methylpentanoate <=> (S)-3-Methyl-2-oxopentanoic acid + H2O (R05070, EC 4.2.1.9). Catalysed by dihydroxy-acid dehydratase: ilvD.
(10) (S)-3-Methyl-2-oxopentanoic acid <=> L-Isoleucine. L-Isoleucine + 2-Oxoglutarate <=> (S)-3-Methyl-2-oxopentanoic acid + L-Glutamate (R02199, EC 2.6.1.42). Catalysed by branched-chain amino acid aminotransferase: QAZ47_13135.

[Leucine biosynthesis, 2-oxoisovalerate => 2-oxoisocaproate (module M00432, complete in this genome)]
(1) 3-Methyl-2-oxobutanoic acid + Acetyl-CoA => alpha-Isopropylmalate. alpha-Isopropylmalate + CoA <=> Acetyl-CoA + 3-Methyl-2-oxobutanoic acid + H2O (R01213, EC 2.3.3.13). Catalysed by 2-isopropylmalate synthase: leuA (QAZ47_12630), cimA (QAZ47_26510).
(2) alpha-Isopropylmalate => (2R,3S)-3-Isopropylmalate. alpha-Isopropylmalate <=> 2-Isopropylmaleate + H2O (R03968, EC 4.2.1.33). Catalysed by 3-isopropylmalate/(R)-2-methylmalate dehydratase large subunit: leuC (QAZ47_04815); 3-isopropylmalate/(R)-2-methylmalate dehydratase small subunit: leuD (QAZ47_04355). Then: (2R,3S)-3-Isopropylmalate <=> 2-Isopropylmaleate + H2O (R04001, EC 4.2.1.33). Catalysed by 3-isopropylmalate/(R)-2-methylmalate dehydratase large subunit: leuC; 3-isopropylmalate/(R)-2-methylmalate dehydratase small subunit: leuD.
(3) (2R,3S)-3-Isopropylmalate => 4-Methyl-2-oxopentanoate. (2R,3S)-3-Isopropylmalate + NAD+ <=> (2S)-2-Isopropyl-3-oxosuccinate + NADH + H+ (R04426, EC 1.1.1.85). Catalysed by 3-isopropylmalate dehydrogenase: leuB (QAZ47_04375). Then: 4-Methyl-2-oxopentanoate + CO2 <=> (2S)-2-Isopropyl-3-oxosuccinate (R01652). Non-enzymatic.

[Ornithine biosynthesis, glutamate => ornithine (module M00028, complete in this genome)]
(1) L-Glutamate => N-Acetyl-L-glutamate. Reaction R00259.
(2) N-Acetyl-L-glutamate => N-Acetyl-L-glutamate 5-phosphate. ATP + N-Acetyl-L-glutamate <=> ADP + N-Acetyl-L-glutamate 5-phosphate (R02649, EC 2.7.2.8). Catalysed by acetylglutamate kinase: argB (QAZ47_03245).
(3) N-Acetyl-L-glutamate 5-phosphate => N-Acetyl-L-glutamate 5-semialdehyde. N-Acetyl-L-glutamate 5-semialdehyde + Orthophosphate + NADP+ <=> N-Acetyl-L-glutamate 5-phosphate + NADPH + H+ (R03443, EC 1.2.1.38). Catalysed by N-acetyl-gamma-glutamyl-phosphate reductase: argC (QAZ47_22010).
(4) N-Acetyl-L-glutamate 5-semialdehyde => N-Acetylornithine. Reaction R02283.
(5) N-Acetylornithine => L-Ornithine. N-Acetylornithine + H2O <=> Acetate + L-Ornithine (R00669, EC 3.5.1.16). Catalysed by acetylornithine deacetylase: QAZ47_06525.

[Citrate cycle, first carbon oxidation, oxaloacetate => 2-oxoglutarate (module M00010, complete in this genome)]
(1) Oxaloacetate + Acetyl-CoA => Citrate. Reaction R00351.
(2) Citrate => Isocitrate. Citrate <=> cis-Aconitate + H2O (R01325, EC 4.2.1.3). Catalysed by aconitate hydratase A / 2-methylisocitrate dehydratase: acnA (QAZ47_04580). Then: Isocitrate <=> cis-Aconitate + H2O (R01900, EC 4.2.1.3). Catalysed by aconitate hydratase A / 2-methylisocitrate dehydratase: acnA. Alternatively: Citrate <=> Isocitrate (R01324, EC 4.2.1.3). Catalysed by aconitate hydratase A / 2-methylisocitrate dehydratase: acnA.
(3) Isocitrate => 2-Oxoglutarate. Reaction R01899 then R00268 or R00267 or R00709.

[Isoleucine biosynthesis, pyruvate => 2-oxobutanoate (module M00535, partly present)]
(1) Pyruvate => (R)-2-Methylmalate. Reaction R07399.
(2) (R)-2-Methylmalate => 2-Methylmaleate. (R)-2-Methylmalate <=> 2-Methylmaleate + H2O (R03896, EC 4.2.1.35). Catalysed by 3-isopropylmalate/(R)-2-methylmalate dehydratase large subunit: leuC; 3-isopropylmalate/(R)-2-methylmalate dehydratase small subunit: leuD.
(3) 2-Methylmaleate => D-erythro-3-Methylmalate. 2-Methylmaleate + H2O <=> D-erythro-3-Methylmalate (R03898, EC 4.2.1.35). Catalysed by 3-isopropylmalate/(R)-2-methylmalate dehydratase large subunit: leuC; 3-isopropylmalate/(R)-2-methylmalate dehydratase small subunit: leuD.
(4) D-erythro-3-Methylmalate => 2-Oxobutanoate. 2-Oxobutanoate + CO2 + NADH + H+ <=> D-erythro-3-Methylmalate + NAD+ (R00994, EC 1.1.1.85). Catalysed by 3-isopropylmalate dehydrogenase: leuB.

[Further reactions]
- L-Aspartate 4-semialdehyde => L-2,4-Diaminobutanoate. L-Glutamate + L-Aspartate 4-semialdehyde <=> 2-Oxoglutarate + L-2,4-Diaminobutanoate (R06977, EC 2.6.1.76). Catalysed by diaminobutyrate-2-oxoglutarate transaminase: ectB (QAZ47_06270), ectB (QAZ47_06280), ectB (QAZ47_06355).
- 2-Oxoglutarate => Succinyl-CoA. 2-Oxoglutarate + CoA + NAD+ <=> Succinyl-CoA + CO2 + NADH + H+ (R08549, EC 1.2.1.105). Catalysed by dihydrolipoyl dehydrogenase: lpdA (QAZ47_04160), lpdA (QAZ47_04745), lpdA (QAZ47_21245); 2-oxoglutarate dehydrogenase E2 component (dihydrolipoamide succinyltransferase): odhB (QAZ47_04725).
- 2-Oxoadipate => Glutaryl-CoA. 2-Oxoadipate + CoA + NAD+ <=> Glutaryl-CoA + CO2 + NADH + H+ (R01933, EC 1.2.1.-). Catalysed by dihydrolipoyl dehydrogenase: lpdA; 2-oxoglutarate dehydrogenase E2 component (dihydrolipoamide succinyltransferase): odhB.
- Pyruvate => Acetyl-CoA. Pyruvate + CoA + NAD+ <=> Acetyl-CoA + CO2 + NADH + H+ (R00209, EC 1.2.1.104). Catalysed by pyruvate dehydrogenase E1 component subunit alpha: pdhA (QAZ47_21220); dihydrolipoyl dehydrogenase: lpdA.
- 3-Methyl-2-oxobutanoic acid => 2-Methylpropanoyl-CoA. 3-Methyl-2-oxobutanoic acid + CoA + NAD+ <=> 2-Methylpropanoyl-CoA + CO2 + NADH + H+ (R01210, EC 1.2.1.25). Catalysed by 2-oxoisovalerate dehydrogenase E1 component subunit beta: QAZ47_04150; dihydrolipoyl dehydrogenase: lpdA.
- 2-Oxobutanoate <=> (S)-2-Aminobutanoate. (S)-2-Aminobutanoate + 2-Oxoglutarate <=> 2-Oxobutanoate + L-Glutamate (R10991, EC 2.6.1.42). Catalysed by branched-chain amino acid aminotransferase: QAZ47_13135.
- (S)-3-Methyl-2-oxopentanoic acid => (S)-2-Methylbutanoyl-CoA. (S)-3-Methyl-2-oxopentanoic acid + CoA + NAD+ <=> (S)-2-Methylbutanoyl-CoA + CO2 + NADH + H+ (R03171, EC 1.2.1.25). Catalysed by 2-oxoisovalerate dehydrogenase E1 component subunit beta: QAZ47_04150; dihydrolipoyl dehydrogenase: lpdA.
- alpha-Isopropylmalate => (2R,3S)-3-Isopropylmalate. (2R,3S)-3-Isopropylmalate <=> alpha-Isopropylmalate (R10170, EC 4.2.1.33). Catalysed by 3-isopropylmalate/(R)-2-methylmalate dehydratase large subunit: leuC; 3-isopropylmalate/(R)-2-methylmalate dehydratase small subunit: leuD.
- (2R,3S)-3-Isopropylmalate => 4-Methyl-2-oxopentanoate. (2R,3S)-3-Isopropylmalate + NAD+ <=> 4-Methyl-2-oxopentanoate + CO2 + NADH + H+ (R10052, EC 1.1.1.85). Catalysed by 3-isopropylmalate dehydrogenase: leuB.
- 4-Methyl-2-oxopentanoate <=> L-Leucine. L-Leucine + 2-Oxoglutarate <=> 4-Methyl-2-oxopentanoate + L-Glutamate (R01090, EC 2.6.1.42). Catalysed by branched-chain amino acid aminotransferase: QAZ47_13135.
- 4-Methyl-2-oxopentanoate => 3-Methylbutanoyl-CoA. 4-Methyl-2-oxopentanoate + CoA + NAD+ <=> 3-Methylbutanoyl-CoA + CO2 + NADH + H+ (R01651, EC 1.2.1.25). Catalysed by 2-oxoisovalerate dehydrogenase E1 component subunit beta: QAZ47_04150; dihydrolipoyl dehydrogenase: lpdA.
- L-Alanine <=> Pyruvate. L-Alanine + Glyoxylate <=> Pyruvate + Glycine (R00369, EC 2.6.1.44). Catalysed by alanine-glyoxylate transaminase / serine-glyoxylate transaminase / serine-pyruvate transaminase: QAZ47_17240.
- 2-(2'-Methylthio)ethylmalic acid <=> 3-(2'-Methylthio)ethylmalic acid (R08620, EC 4.2.1.170). Catalysed by 3-isopropylmalate/(R)-2-methylmalate dehydratase large subunit: leuC.
- Links 2-Oxo-5-methylthiopentanoic acid and Homomethionine. 2-Oxo-5-methylthiopentanoic acid + L-Amino acid <=> Homomethionine + 2-Oxo acid (R08622, EC 2.6.1.-). Catalysed by branched-chain amino acid aminotransferase: QAZ47_13135.
- 2-(3'-Methylthio)propylmalic acid <=> 3-(3'-Methylthio)propylmalic acid (R08624, EC 4.2.1.170). Catalysed by 3-isopropylmalate/(R)-2-methylmalate dehydratase large subunit: leuC.
- Links 2-Oxo-6-methylthiohexanoic acid and Dihomomethionine. 2-Oxo-6-methylthiohexanoic acid + L-Amino acid <=> Dihomomethionine + 2-Oxo acid (R08626, EC 2.6.1.-). Catalysed by branched-chain amino acid aminotransferase: QAZ47_13135.
- 2-(4'-Methylthio)butylmalic acid <=> 3-(4'-Methylthio)butylmalic acid (R08628, EC 4.2.1.170). Catalysed by 3-isopropylmalate/(R)-2-methylmalate dehydratase large subunit: leuC.
- 2-(5'-Methylthio)pentylmalic acid <=> 3-(5'-Methylthio)pentylmalic acid (R08634, EC 4.2.1.170). Catalysed by 3-isopropylmalate/(R)-2-methylmalate dehydratase large subunit: leuC.
- 2-(6'-Methylthio)hexylmalic acid <=> 3-(6'-Methylthio)hexylmalic acid (R08641, EC 4.2.1.170). Catalysed by 3-isopropylmalate/(R)-2-methylmalate dehydratase large subunit: leuC.
- 2-(7'-Methylthio)heptylmalic acid <=> 3-(7'-Methylthio)heptylmalic acid (R08645, EC 4.2.1.170). Catalysed by 3-isopropylmalate/(R)-2-methylmalate dehydratase large subunit: leuC.

[Modules complete in this genome]
- Valine/isoleucine biosynthesis, pyruvate => valine / 2-oxobutanoate => isoleucine (M00019)
- Ornithine biosynthesis, glutamate => ornithine (M00028)
- Citrate cycle, first carbon oxidation, oxaloacetate => 2-oxoglutarate (M00010)
- Citrate cycle, second carbon oxidation, 2-oxoglutarate => oxaloacetate (M00011)
- Leucine biosynthesis, 2-oxoisovalerate => 2-oxoisocaproate (M00432)
